Degradation of aromatic compounds - Mycolicibacterium celeriflavum
KEGG pathway mcee01220
Organism: Mycolicibacterium celeriflavum (Prokaryotes > Bacteria > Actinomycetota > Mycolicibacterium)
The steps and any description are KEGG's general ones. This genome's genes are matched to them by orthology.
Only part of this genome's gene assignments is listed here.
Class: Pathway map

[Trans-cinnamate degradation, trans-cinnamate => acetyl-CoA (module M00545, complete in this genome)]
1) trans-Cinnamate => cis-3-(3-Carboxyethenyl)-3,5-cyclohexadiene-1,2-diol. trans-Cinnamate + Oxygen + NADH + H+ <=> cis-3-(3-Carboxyethenyl)-3,5-cyclohexadiene-1,2-diol + NAD+ (R06783, EC 1.14.12.19). Catalysed by 3-phenylpropionate/trans-cinnamate dioxygenase ferredoxin reductase component: MCEL_35020, MCEL_36380.
2) cis-3-(3-Carboxyethenyl)-3,5-cyclohexadiene-1,2-diol => trans-2,3-Dihydroxycinnamate. Reaction R06785.
3) From the substrate of step 1: trans-Cinnamate => trans-3-Hydroxycinnamate. Reaction R06781.
4) trans-3-Hydroxycinnamate => trans-2,3-Dihydroxycinnamate. trans-3-Hydroxycinnamate + Oxygen + NADH + H+ <=> trans-2,3-Dihydroxycinnamate + H2O + NAD+ (R06787, EC 1.14.13.127). Catalysed by 3-(3-hydroxy-phenyl)propionate hydroxylase: mhpA (MCEL_47570).
5) trans-2,3-Dihydroxycinnamate => 2-Hydroxy-6-ketononatrienedioate. trans-2,3-Dihydroxycinnamate + Oxygen <=> 2-Hydroxy-6-ketononatrienedioate (R06788, EC 1.13.11.16). Catalysed by 2,3-dihydroxyphenylpropionate 1,2-dioxygenase: mhpB (MCEL_47580).
6) 2-Hydroxy-6-ketononatrienedioate => 2-Hydroxy-2,4-pentadienoate. 2-Hydroxy-6-ketononatrienedioate + H2O <=> 2-Hydroxy-2,4-pentadienoate + Fumarate (R06789, EC 3.7.1.14). Catalysed by 2-hydroxy-6-oxonona-2,4-dienedioate hydrolase: MCEL_47560.
7) 2-Hydroxy-2,4-pentadienoate => 4-Hydroxy-2-oxopentanoate. 2-Hydroxy-2,4-pentadienoate + H2O <=> 4-Hydroxy-2-oxopentanoate (R02601, EC 4.2.1.80). Catalysed by 2-keto-4-pentenoate hydratase: MCEL_38260.
8) 4-Hydroxy-2-oxopentanoate => Acetaldehyde. Acetaldehyde + Pyruvate <=> 4-Hydroxy-2-oxopentanoate (R00750, EC 4.1.3.39). Catalysed by 4-hydroxy 2-oxovalerate aldolase: bphI-2 (MCEL_38280).
9) Acetaldehyde => Acetyl-CoA. Acetaldehyde + CoA + NAD+ <=> Acetyl-CoA + NADH + H+ (R00228, EC 1.2.1.10). Catalysed by acetaldehyde dehydrogenase: mhpF (MCEL_38270).

[Further reactions]
2-Oxo-2,3-dihydrofuran-5-acetate => 3-Oxoadipate. 2-Oxo-2,3-dihydrofuran-5-acetate + H2O <=> 3-Oxoadipate (R02991, EC 3.1.1.24). Catalysed by 3-oxoadipate enol-lactonase: MCEL_44130.
Succinate + 2-Hydroxy-2,4-pentadienoate => 2-Hydroxy-6-oxonona-2,4-diene-1,9-dioate. 2-Hydroxy-2,4-pentadienoate + Succinate <=> 2-Hydroxy-6-oxonona-2,4-diene-1,9-dioate + H2O (R02603, EC 3.7.1.14). Catalysed by 2-hydroxy-6-oxonona-2,4-dienedioate hydrolase: MCEL_47560.
2-Carboxy-2,5-dihydro-5-oxofuran-2-acetate => 2-Oxo-2,3-dihydrofuran-5-acetate. 2-Carboxy-2,5-dihydro-5-oxofuran-2-acetate <=> 2-Oxo-2,3-dihydrofuran-5-acetate + CO2 (R03470, EC 4.1.1.44). Catalysed by 4-carboxymuconolactone decarboxylase: MCEL_15120, MCEL_18260, pcaC_2 (MCEL_22070), pcaC_5 (MCEL_38940), pcaC_6 (MCEL_39240), MCEL_47930.
Cyclohexanone => epsilon-Caprolactone. Cyclohexanone + Oxygen + NADPH + H+ <=> epsilon-Caprolactone + NADP+ + H2O (R02231, EC 1.14.13.22). Catalysed by cyclohexanone monooxygenase: MCEL_41430.
3,4-Dihydroxy-9,10-secoandrosta-1,3,5(10)-triene-9,17-dione => 3-Hydroxy-5,9,17-trioxo-4,5:9,10-disecoandrosta-1(10),2-dien-4-oate. 3,4-Dihydroxy-9,10-secoandrosta-1,3,5(10)-triene-9,17-dione + Oxygen <=> 3-Hydroxy-5,9,17-trioxo-4,5:9,10-disecoandrosta-1(10),2-dien-4-oate (R04597, EC 1.13.11.25). Catalysed by 3,4-dihydroxy-9,10-secoandrosta-1,3,5(10)-triene-9,17-dione 4,5-dioxygenase: MCEL_06120, MCEL_37740.
3-Hydroxy-5,9,17-trioxo-4,5:9,10-disecoandrosta-1(10),2-dien-4-oate => 3-[(3aS,4S,7aS)-7a-Methyl-1,5-dioxo-octahydro-1H-inden-4-yl]propanoate. 3-Hydroxy-5,9,17-trioxo-4,5:9,10-disecoandrosta-1(10),2-dien-4-oate + H2O <=> 3-[(3aS,4S,7aS)-7a-Methyl-1,5-dioxo-octahydro-1H-inden-4-yl]propanoate + (2Z,4Z)-2-Hydroxyhexa-2,4-dienoate (R09883, EC 3.7.1.17). Catalysed by 4,5:9,10-diseco-3-hydroxy-5,9,17-trioxoandrosta-1(10),2-diene-4-oate hydrolase: MCEL_37730.
3-(3-Hydroxyphenyl)propanoic acid => 3-(2,3-Dihydroxyphenyl)propanoate. 3-(3-Hydroxyphenyl)propanoic acid + Oxygen + NADH + H+ <=> 3-(2,3-Dihydroxyphenyl)propanoate + H2O + NAD+ (R06786, EC 1.14.13.127). Catalysed by 3-(3-hydroxy-phenyl)propionate hydroxylase: mhpA.
3-(2,3-Dihydroxyphenyl)propanoate => 2-Hydroxy-6-oxonona-2,4-diene-1,9-dioate. 3-(2,3-Dihydroxyphenyl)propanoate + Oxygen <=> 2-Hydroxy-6-oxonona-2,4-diene-1,9-dioate (R04376, EC 1.13.11.16). Catalysed by 2,3-dihydroxyphenylpropionate 1,2-dioxygenase: mhpB.
Phenylpropanoate => cis-3-(Carboxy-ethyl)-3,5-cyclo-hexadiene-1,2-diol. Phenylpropanoate + Oxygen + NADH + H+ <=> cis-3-(Carboxy-ethyl)-3,5-cyclo-hexadiene-1,2-diol + NAD+ (R06782, EC 1.14.12.19). Catalysed by 3-phenylpropionate/trans-cinnamate dioxygenase ferredoxin reductase component: MCEL_35020, MCEL_36380.
1-Hydroxymethylnaphthalene => 1-Naphthaldehyde. 1-Hydroxymethylnaphthalene + NAD+ <=> 1-Naphthaldehyde + NADH + H+ (R06917, EC 1.1.1.1). Catalysed by S-(hydroxymethyl)glutathione dehydrogenase / alcohol dehydrogenase: MCEL_33330, MCEL_39140; alcohol dehydrogenase, propanol-preferring: adhA (MCEL_07930).
(2-Naphthyl)methanol => 2-Naphthaldehyde. (2-Naphthyl)methanol + NAD+ <=> 2-Naphthaldehyde + NADH + H+ (R06927, EC 1.1.1.1). Catalysed by S-(hydroxymethyl)glutathione dehydrogenase / alcohol dehydrogenase: MCEL_33330, MCEL_39140; alcohol dehydrogenase, propanol-preferring: adhA.

[Modules complete in this genome]
Trans-cinnamate degradation, trans-cinnamate => acetyl-CoA (M00545)
